Thiamine metabolism in Lactobacillus delbrueckii subsp. bulgaricus (strain ND02)
Subsystem of Path2Models BMID000000141793, a genome-scale metabolic model of Lactobacillus delbrueckii subsp. bulgaricus (strain ND02). It holds 6 reactions and 6 genes.
The model assigns no subsystems; reactions are grouped by the KEGG pathway of their KEGG reaction, so a group may be only a fragment of its pathway. Arrows are two-way because the pipeline did not curate directions.

- Thiamin triphosphate + ADP ⇌ ATP + Thiamine diphosphate in the intracellular. ATP:thiamine-diphosphate phosphotransferase (EC 2.7.4.15, 2.7.6.2), encoded by LDBND_1336.
- H(+) + AMP + Thiamine diphosphate ⇌ ATP + Thiamine in the intracellular. ATP:thiamine diphosphotransferase (EC 2.7.6.2), encoded by LDBND_1336.
- Thiamin triphosphate + H2O ⇌ H(+) + Thiamine diphosphate + phosphate in the intracellular. Thiamin-triphosphate phosphohydrolase (EC 3.6.1.28), encoded by LDBND_1336.
- L-cysteine zwitterion + [Enzyme]-cysteine ⇌ L-alanine zwitterion + [Enzyme]-S-sulfanylcysteine in the intracellular. L-cysteine:[ThiI] sulfurtransferase (EC 2.8.1.7), encoded by LDBND_0657 or LDBND_0688 or LDBND_1697.
- [Enzyme]-S-sulfanylcysteine + C15813 ⇌ C15814 in the intracellular. R07461, encoded by LDBND_0658.
- H(+) + pyruvate + D-glyceraldehyde 3-phosphate ⇌ CO(2) + 1-deoxy-D-xylulose 5-phosphate(2-) in the intracellular. 1-Deoxy-D-xylulose-5-phosphate pyruvate-lyase (carboxylating) (EC 2.2.1.7), encoded by LDBND_1569.